Glycerol-3-phosphate dehydrogenase [NAD(+)], cytoplasmic (gene GPD1, UniProt P21695, HMDBP00837, locus 12q12-q13); also called GPD-C, GPDH-C (part 35 of 162)

Organism: Homo sapiens

Pathways
Cardiolipin Biosynthesis CL(i-12:0/18:2(9Z,11Z)/i-24:0/i-22:0) (SMP49444); Cardiolipin Biosynthesis CL(i-12:0/18:2(9Z,11Z)/i-24:0/i-24:0) (SMP49445); Cardiolipin Biosynthesis CL(i-12:0/a-13:0/18:2(9Z,11Z)/18:2(9Z,11Z)) (SMP49446); Cardiolipin Biosynthesis CL(i-12:0/a-13:0/18:2(9Z,11Z)/a-13:0) (SMP49447); Cardiolipin Biosynthesis CL(i-12:0/a-13:0/18:2(9Z,11Z)/a-15:0) (SMP49448); Cardiolipin Biosynthesis CL(i-12:0/a-13:0/18:2(9Z,11Z)/a-17:0) (SMP49449); Cardiolipin Biosynthesis CL(i-12:0/a-13:0/18:2(9Z,11Z)/a-21:0) (SMP49450); Cardiolipin Biosynthesis CL(i-12:0/a-13:0/18:2(9Z,11Z)/a-25:0) (SMP49451); Cardiolipin Biosynthesis CL(i-12:0/a-13:0/18:2(9Z,11Z)/i-12:0) (SMP49452); Cardiolipin Biosynthesis CL(i-12:0/a-13:0/18:2(9Z,11Z)/i-13:0) (SMP49453); Cardiolipin Biosynthesis CL(i-12:0/a-13:0/18:2(9Z,11Z)/i-14:0) (SMP49454); Cardiolipin Biosynthesis CL(i-12:0/a-13:0/18:2(9Z,11Z)/i-15:0) (SMP49455); Cardiolipin Biosynthesis CL(i-12:0/a-13:0/18:2(9Z,11Z)/i-16:0) (SMP49456); Cardiolipin Biosynthesis CL(i-12:0/a-13:0/18:2(9Z,11Z)/i-17:0) (SMP49457); Cardiolipin Biosynthesis CL(i-12:0/a-13:0/18:2(9Z,11Z)/i-18:0) (SMP49458); Cardiolipin Biosynthesis CL(i-12:0/a-13:0/18:2(9Z,11Z)/i-19:0) (SMP49459); Cardiolipin Biosynthesis CL(i-12:0/a-13:0/18:2(9Z,11Z)/i-20:0) (SMP49460); Cardiolipin Biosynthesis CL(i-12:0/a-13:0/18:2(9Z,11Z)/i-21:0) (SMP49461); Cardiolipin Biosynthesis CL(i-12:0/a-13:0/18:2(9Z,11Z)/i-22:0) (SMP49462); Cardiolipin Biosynthesis CL(i-12:0/a-13:0/18:2(9Z,11Z)/i-24:0) (SMP49463); Cardiolipin Biosynthesis CL(i-12:0/a-13:0/a-13:0/18:2(9Z,11Z)) (SMP49464); Cardiolipin Biosynthesis CL(i-12:0/a-13:0/a-13:0/a-13:0) (SMP49465); Cardiolipin Biosynthesis CL(i-12:0/a-13:0/a-13:0/a-15:0) (SMP49466); Cardiolipin Biosynthesis CL(i-12:0/a-13:0/a-13:0/a-17:0) (SMP49467); Cardiolipin Biosynthesis CL(i-12:0/a-13:0/a-13:0/a-21:0) (SMP49468); Cardiolipin Biosynthesis CL(i-12:0/a-13:0/a-13:0/a-25:0) (SMP49469); Cardiolipin Biosynthesis CL(i-12:0/a-13:0/a-13:0/i-12:0) (SMP49470); Cardiolipin Biosynthesis CL(i-12:0/a-13:0/a-13:0/i-13:0) (SMP49471); Cardiolipin Biosynthesis CL(i-12:0/a-13:0/a-13:0/i-14:0) (SMP49472); Cardiolipin Biosynthesis CL(i-12:0/a-13:0/a-13:0/i-15:0) (SMP49473); Cardiolipin Biosynthesis CL(i-12:0/a-13:0/a-13:0/i-16:0) (SMP49474); Cardiolipin Biosynthesis CL(i-12:0/a-13:0/a-13:0/i-17:0) (SMP49475); Cardiolipin Biosynthesis CL(i-12:0/a-13:0/a-13:0/i-18:0) (SMP49476); Cardiolipin Biosynthesis CL(i-12:0/a-13:0/a-13:0/i-19:0) (SMP49477); Cardiolipin Biosynthesis CL(i-12:0/a-13:0/a-13:0/i-20:0) (SMP49478); Cardiolipin Biosynthesis CL(i-12:0/a-13:0/a-13:0/i-21:0) (SMP49479); Cardiolipin Biosynthesis CL(i-12:0/a-13:0/a-13:0/i-22:0) (SMP49480); Cardiolipin Biosynthesis CL(i-12:0/a-13:0/a-13:0/i-24:0) (SMP49481); Cardiolipin Biosynthesis CL(i-12:0/a-13:0/a-15:0/18:2(9Z,11Z)) (SMP49482); Cardiolipin Biosynthesis CL(i-12:0/a-13:0/a-15:0/a-13:0) (SMP49483); Cardiolipin Biosynthesis CL(i-12:0/a-13:0/a-15:0/a-15:0) (SMP49484); Cardiolipin Biosynthesis CL(i-12:0/a-13:0/a-15:0/a-17:0) (SMP49485); Cardiolipin Biosynthesis CL(i-12:0/a-13:0/a-15:0/a-21:0) (SMP49486); Cardiolipin Biosynthesis CL(i-12:0/a-13:0/a-15:0/a-25:0) (SMP49487); Cardiolipin Biosynthesis CL(i-12:0/a-13:0/a-15:0/i-12:0) (SMP49488); Cardiolipin Biosynthesis CL(i-12:0/a-13:0/a-15:0/i-13:0) (SMP49489); Cardiolipin Biosynthesis CL(i-12:0/a-13:0/a-15:0/i-14:0) (SMP49490); Cardiolipin Biosynthesis CL(i-12:0/a-13:0/a-15:0/i-15:0) (SMP49491); Cardiolipin Biosynthesis CL(i-12:0/a-13:0/a-15:0/i-16:0) (SMP49492); Cardiolipin Biosynthesis CL(i-12:0/a-13:0/a-15:0/i-17:0) (SMP49493); Cardiolipin Biosynthesis CL(i-12:0/a-13:0/a-15:0/i-18:0) (SMP49494); Cardiolipin Biosynthesis CL(i-12:0/a-13:0/a-15:0/i-19:0) (SMP49495); Cardiolipin Biosynthesis CL(i-12:0/a-13:0/a-15:0/i-20:0) (SMP49496); Cardiolipin Biosynthesis CL(i-12:0/a-13:0/a-15:0/i-21:0) (SMP49497); Cardiolipin Biosynthesis CL(i-12:0/a-13:0/a-15:0/i-22:0) (SMP49498); Cardiolipin Biosynthesis CL(i-12:0/a-13:0/a-15:0/i-24:0) (SMP49499); Cardiolipin Biosynthesis CL(i-12:0/a-13:0/a-17:0/18:2(9Z,11Z)) (SMP49500); Cardiolipin Biosynthesis CL(i-12:0/a-13:0/a-17:0/a-13:0) (SMP49501); Cardiolipin Biosynthesis CL(i-12:0/a-13:0/a-17:0/a-15:0) (SMP49502); Cardiolipin Biosynthesis CL(i-12:0/a-13:0/a-17:0/a-17:0) (SMP49503); Cardiolipin Biosynthesis CL(i-12:0/a-13:0/a-17:0/a-21:0) (SMP49504); Cardiolipin Biosynthesis CL(i-12:0/a-13:0/a-17:0/a-25:0) (SMP49505); Cardiolipin Biosynthesis CL(i-12:0/a-13:0/a-17:0/i-12:0) (SMP49506); Cardiolipin Biosynthesis CL(i-12:0/a-13:0/a-17:0/i-13:0) (SMP49507); Cardiolipin Biosynthesis CL(i-12:0/a-13:0/a-17:0/i-14:0) (SMP49508); Cardiolipin Biosynthesis CL(i-12:0/a-13:0/a-17:0/i-15:0) (SMP49509); Cardiolipin Biosynthesis CL(i-12:0/a-13:0/a-17:0/i-16:0) (SMP49510); Cardiolipin Biosynthesis CL(i-12:0/a-13:0/a-17:0/i-17:0) (SMP49511); Cardiolipin Biosynthesis CL(i-12:0/a-13:0/a-17:0/i-18:0) (SMP49512); Cardiolipin Biosynthesis CL(i-12:0/a-13:0/a-17:0/i-19:0) (SMP49513); Cardiolipin Biosynthesis CL(i-12:0/a-13:0/a-17:0/i-20:0) (SMP49514); Cardiolipin Biosynthesis CL(i-12:0/a-13:0/a-17:0/i-21:0) (SMP49515); Cardiolipin Biosynthesis CL(i-12:0/a-13:0/a-17:0/i-22:0) (SMP49516); Cardiolipin Biosynthesis CL(i-12:0/a-13:0/a-17:0/i-24:0) (SMP49517); Cardiolipin Biosynthesis CL(i-12:0/a-13:0/a-21:0/18:2(9Z,11Z)) (SMP49518); Cardiolipin Biosynthesis CL(i-12:0/a-13:0/a-21:0/a-13:0) (SMP49519); Cardiolipin Biosynthesis CL(i-12:0/a-13:0/a-21:0/a-15:0) (SMP49520); Cardiolipin Biosynthesis CL(i-12:0/a-13:0/a-21:0/a-17:0) (SMP49521); Cardiolipin Biosynthesis CL(i-12:0/a-13:0/a-21:0/a-21:0) (SMP49522); Cardiolipin Biosynthesis CL(i-12:0/a-13:0/a-21:0/a-25:0) (SMP49523); Cardiolipin Biosynthesis CL(i-12:0/a-13:0/a-21:0/i-12:0) (SMP49524); Cardiolipin Biosynthesis CL(i-12:0/a-13:0/a-21:0/i-13:0) (SMP49525); Cardiolipin Biosynthesis CL(i-12:0/a-13:0/a-21:0/i-14:0) (SMP49526); Cardiolipin Biosynthesis CL(i-12:0/a-13:0/a-21:0/i-15:0) (SMP49527); Cardiolipin Biosynthesis CL(i-12:0/a-13:0/a-21:0/i-16:0) (SMP49528); Cardiolipin Biosynthesis CL(i-12:0/a-13:0/a-21:0/i-17:0) (SMP49529); Cardiolipin Biosynthesis CL(i-12:0/a-13:0/a-21:0/i-18:0) (SMP49530); Cardiolipin Biosynthesis CL(i-12:0/a-13:0/a-21:0/i-19:0) (SMP49531); Cardiolipin Biosynthesis CL(i-12:0/a-13:0/a-21:0/i-20:0) (SMP49532); Cardiolipin Biosynthesis CL(i-12:0/a-13:0/a-21:0/i-21:0) (SMP49533); Cardiolipin Biosynthesis CL(i-12:0/a-13:0/a-21:0/i-22:0) (SMP49534); Cardiolipin Biosynthesis CL(i-12:0/a-13:0/a-21:0/i-24:0) (SMP49535); Cardiolipin Biosynthesis CL(i-12:0/a-13:0/a-25:0/18:2(9Z,11Z)) (SMP49536); Cardiolipin Biosynthesis CL(i-12:0/a-13:0/a-25:0/a-13:0) (SMP49537); Cardiolipin Biosynthesis CL(i-12:0/a-13:0/a-25:0/a-15:0) (SMP49538); Cardiolipin Biosynthesis CL(i-12:0/a-13:0/a-25:0/a-17:0) (SMP49539); Cardiolipin Biosynthesis CL(i-12:0/a-13:0/a-25:0/a-21:0) (SMP49540); Cardiolipin Biosynthesis CL(i-12:0/a-13:0/a-25:0/a-25:0) (SMP49541); Cardiolipin Biosynthesis CL(i-12:0/a-13:0/a-25:0/i-12:0) (SMP49542); Cardiolipin Biosynthesis CL(i-12:0/a-13:0/a-25:0/i-13:0) (SMP49543); Cardiolipin Biosynthesis CL(i-12:0/a-13:0/a-25:0/i-14:0) (SMP49544); Cardiolipin Biosynthesis CL(i-12:0/a-13:0/a-25:0/i-15:0) (SMP49545); Cardiolipin Biosynthesis CL(i-12:0/a-13:0/a-25:0/i-16:0) (SMP49546); Cardiolipin Biosynthesis CL(i-12:0/a-13:0/a-25:0/i-17:0) (SMP49547); Cardiolipin Biosynthesis CL(i-12:0/a-13:0/a-25:0/i-18:0) (SMP49548); Cardiolipin Biosynthesis CL(i-12:0/a-13:0/a-25:0/i-19:0) (SMP49549); Cardiolipin Biosynthesis CL(i-12:0/a-13:0/a-25:0/i-20:0) (SMP49550); Cardiolipin Biosynthesis CL(i-12:0/a-13:0/a-25:0/i-21:0) (SMP49551); Cardiolipin Biosynthesis CL(i-12:0/a-13:0/a-25:0/i-22:0) (SMP49552); Cardiolipin Biosynthesis CL(i-12:0/a-13:0/a-25:0/i-24:0) (SMP49553); Cardiolipin Biosynthesis CL(i-12:0/a-13:0/i-12:0/18:2(9Z,11Z)) (SMP49554); Cardiolipin Biosynthesis CL(i-12:0/a-13:0/i-12:0/a-13:0) (SMP49555); Cardiolipin Biosynthesis CL(i-12:0/a-13:0/i-12:0/a-15:0) (SMP49556); Cardiolipin Biosynthesis CL(i-12:0/a-13:0/i-12:0/a-17:0) (SMP49557); Cardiolipin Biosynthesis CL(i-12:0/a-13:0/i-12:0/a-21:0) (SMP49558); Cardiolipin Biosynthesis CL(i-12:0/a-13:0/i-12:0/a-25:0) (SMP49559); Cardiolipin Biosynthesis CL(i-12:0/a-13:0/i-12:0/i-12:0) (SMP49560); Cardiolipin Biosynthesis CL(i-12:0/a-13:0/i-12:0/i-13:0) (SMP49561); Cardiolipin Biosynthesis CL(i-12:0/a-13:0/i-12:0/i-14:0) (SMP49562); Cardiolipin Biosynthesis CL(i-12:0/a-13:0/i-12:0/i-15:0) (SMP49563); Cardiolipin Biosynthesis CL(i-12:0/a-13:0/i-12:0/i-16:0) (SMP49564); Cardiolipin Biosynthesis CL(i-12:0/a-13:0/i-12:0/i-17:0) (SMP49565); Cardiolipin Biosynthesis CL(i-12:0/a-13:0/i-12:0/i-18:0) (SMP49566); Cardiolipin Biosynthesis CL(i-12:0/a-13:0/i-12:0/i-19:0) (SMP49567); Cardiolipin Biosynthesis CL(i-12:0/a-13:0/i-12:0/i-20:0) (SMP49568); Cardiolipin Biosynthesis CL(i-12:0/a-13:0/i-12:0/i-21:0) (SMP49569); Cardiolipin Biosynthesis CL(i-12:0/a-13:0/i-12:0/i-22:0) (SMP49570); Cardiolipin Biosynthesis CL(i-12:0/a-13:0/i-12:0/i-24:0) (SMP49571); Cardiolipin Biosynthesis CL(i-12:0/a-13:0/i-13:0/18:2(9Z,11Z)) (SMP49572); Cardiolipin Biosynthesis CL(i-12:0/a-13:0/i-13:0/a-13:0) (SMP49573); Cardiolipin Biosynthesis CL(i-12:0/a-13:0/i-13:0/a-15:0) (SMP49574); Cardiolipin Biosynthesis CL(i-12:0/a-13:0/i-13:0/a-17:0) (SMP49575); Cardiolipin Biosynthesis CL(i-12:0/a-13:0/i-13:0/a-25:0) (SMP49576); Cardiolipin Biosynthesis CL(i-12:0/a-13:0/i-13:0/i-12:0) (SMP49577); Cardiolipin Biosynthesis CL(i-12:0/a-13:0/i-13:0/i-13:0) (SMP49578); Cardiolipin Biosynthesis CL(i-12:0/a-13:0/i-13:0/i-14:0) (SMP49579); Cardiolipin Biosynthesis CL(i-12:0/a-13:0/i-13:0/i-15:0) (SMP49580); Cardiolipin Biosynthesis CL(i-12:0/a-13:0/i-13:0/i-16:0) (SMP49581); Cardiolipin Biosynthesis CL(i-12:0/a-13:0/i-13:0/i-17:0) (SMP49582); Cardiolipin Biosynthesis CL(i-12:0/a-13:0/i-13:0/i-18:0) (SMP49583); Cardiolipin Biosynthesis CL(i-12:0/a-13:0/i-13:0/i-19:0) (SMP49584); Cardiolipin Biosynthesis CL(i-12:0/a-13:0/i-13:0/i-20:0) (SMP49585); Cardiolipin Biosynthesis CL(i-12:0/a-13:0/i-13:0/i-21:0) (SMP49586); Cardiolipin Biosynthesis CL(i-12:0/a-13:0/i-13:0/i-22:0) (SMP49587); Cardiolipin Biosynthesis CL(i-12:0/a-13:0/i-13:0/i-24:0) (SMP49588); Cardiolipin Biosynthesis CL(i-12:0/a-13:0/i-14:0/18:2(9Z,11Z)) (SMP49589); Cardiolipin Biosynthesis CL(i-12:0/a-13:0/i-14:0/a-13:0) (SMP49590); Cardiolipin Biosynthesis CL(i-12:0/a-13:0/i-14:0/a-15:0) (SMP49591); Cardiolipin Biosynthesis CL(i-12:0/a-13:0/i-14:0/a-17:0) (SMP49592); Cardiolipin Biosynthesis CL(i-12:0/a-13:0/i-14:0/a-21:0) (SMP49593); Cardiolipin Biosynthesis CL(i-12:0/a-13:0/i-14:0/a-25:0) (SMP49594); Cardiolipin Biosynthesis CL(i-12:0/a-13:0/i-14:0/i-12:0) (SMP49595); Cardiolipin Biosynthesis CL(i-12:0/a-13:0/i-14:0/i-13:0) (SMP49596); Cardiolipin Biosynthesis CL(i-12:0/a-13:0/i-14:0/i-14:0) (SMP49597); Cardiolipin Biosynthesis CL(i-12:0/a-13:0/i-14:0/i-15:0) (SMP49598); Cardiolipin Biosynthesis CL(i-12:0/a-13:0/i-14:0/i-16:0) (SMP49599); Cardiolipin Biosynthesis CL(i-12:0/a-13:0/i-14:0/i-17:0) (SMP49600); Cardiolipin Biosynthesis CL(i-12:0/a-13:0/i-14:0/i-18:0) (SMP49601); Cardiolipin Biosynthesis CL(i-12:0/a-13:0/i-14:0/i-19:0) (SMP49602); Cardiolipin Biosynthesis CL(i-12:0/a-13:0/i-14:0/i-20:0) (SMP49603); Cardiolipin Biosynthesis CL(i-12:0/a-13:0/i-14:0/i-21:0) (SMP49604); Cardiolipin Biosynthesis CL(i-12:0/a-13:0/i-14:0/i-22:0) (SMP49605); Cardiolipin Biosynthesis CL(i-12:0/a-13:0/i-14:0/i-24:0) (SMP49606); Cardiolipin Biosynthesis CL(i-12:0/a-13:0/i-15:0/18:2(9Z,11Z)) (SMP49607); Cardiolipin Biosynthesis CL(i-12:0/a-13:0/i-15:0/a-13:0) (SMP49608); Cardiolipin Biosynthesis CL(i-12:0/a-13:0/i-15:0/a-15:0) (SMP49609); Cardiolipin Biosynthesis CL(i-12:0/a-13:0/i-15:0/a-17:0) (SMP49610); Cardiolipin Biosynthesis CL(i-12:0/a-13:0/i-15:0/a-21:0) (SMP49611); Cardiolipin Biosynthesis CL(i-12:0/a-13:0/i-15:0/a-25:0) (SMP49612); Cardiolipin Biosynthesis CL(i-12:0/a-13:0/i-15:0/i-12:0) (SMP49613); Cardiolipin Biosynthesis CL(i-12:0/a-13:0/i-15:0/i-13:0) (SMP49614); Cardiolipin Biosynthesis CL(i-12:0/a-13:0/i-15:0/i-14:0) (SMP49615); Cardiolipin Biosynthesis CL(i-12:0/a-13:0/i-15:0/i-15:0) (SMP49616); Cardiolipin Biosynthesis CL(i-12:0/a-13:0/i-15:0/i-16:0) (SMP49617); Cardiolipin Biosynthesis CL(i-12:0/a-13:0/i-15:0/i-17:0) (SMP49618); Cardiolipin Biosynthesis CL(i-12:0/a-13:0/i-15:0/i-18:0) (SMP49619); Cardiolipin Biosynthesis CL(i-12:0/a-13:0/i-15:0/i-19:0) (SMP49620); Cardiolipin Biosynthesis CL(i-12:0/a-13:0/i-15:0/i-20:0) (SMP49621); Cardiolipin Biosynthesis CL(i-12:0/a-13:0/i-15:0/i-21:0) (SMP49622); Cardiolipin Biosynthesis CL(i-12:0/a-13:0/i-15:0/i-22:0) (SMP49623); Cardiolipin Biosynthesis CL(i-12:0/a-13:0/i-15:0/i-24:0) (SMP49624); Cardiolipin Biosynthesis CL(i-12:0/a-13:0/i-16:0/18:2(9Z,11Z)) (SMP49625); Cardiolipin Biosynthesis CL(i-12:0/a-13:0/i-16:0/a-13:0) (SMP49626); Cardiolipin Biosynthesis CL(i-12:0/a-13:0/i-16:0/a-15:0) (SMP49627); Cardiolipin Biosynthesis CL(i-12:0/a-13:0/i-16:0/a-17:0) (SMP49628); Cardiolipin Biosynthesis CL(i-12:0/a-13:0/i-16:0/a-21:0) (SMP49629); Cardiolipin Biosynthesis CL(i-12:0/a-13:0/i-16:0/a-25:0) (SMP49630); Cardiolipin Biosynthesis CL(i-12:0/a-13:0/i-16:0/i-12:0) (SMP49631); Cardiolipin Biosynthesis CL(i-12:0/a-13:0/i-16:0/i-13:0) (SMP49632); Cardiolipin Biosynthesis CL(i-12:0/a-13:0/i-16:0/i-14:0) (SMP49633); Cardiolipin Biosynthesis CL(i-12:0/a-13:0/i-16:0/i-15:0) (SMP49634); Cardiolipin Biosynthesis CL(i-12:0/a-13:0/i-16:0/i-16:0) (SMP49635); Cardiolipin Biosynthesis CL(i-12:0/a-13:0/i-16:0/i-17:0) (SMP49636); Cardiolipin Biosynthesis CL(i-12:0/a-13:0/i-16:0/i-18:0) (SMP49637); Cardiolipin Biosynthesis CL(i-12:0/a-13:0/i-16:0/i-19:0) (SMP49638); Cardiolipin Biosynthesis CL(i-12:0/a-13:0/i-16:0/i-20:0) (SMP49639); Cardiolipin Biosynthesis CL(i-12:0/a-13:0/i-16:0/i-21:0) (SMP49640); Cardiolipin Biosynthesis CL(i-12:0/a-13:0/i-16:0/i-22:0) (SMP49641); Cardiolipin Biosynthesis CL(i-12:0/a-13:0/i-17:0/18:2(9Z,11Z)) (SMP49642); Cardiolipin Biosynthesis CL(i-12:0/a-13:0/i-17:0/a-13:0) (SMP49643); Cardiolipin Biosynthesis CL(i-12:0/a-13:0/i-17:0/a-15:0) (SMP49644); Cardiolipin Biosynthesis CL(i-12:0/a-13:0/i-17:0/a-17:0) (SMP49645); Cardiolipin Biosynthesis CL(i-12:0/a-13:0/i-17:0/a-21:0) (SMP49646); Cardiolipin Biosynthesis CL(i-12:0/a-13:0/i-17:0/a-25:0) (SMP49647); Cardiolipin Biosynthesis CL(i-12:0/a-13:0/i-17:0/i-12:0) (SMP49648); Cardiolipin Biosynthesis CL(i-12:0/a-13:0/i-17:0/i-13:0) (SMP49649); Cardiolipin Biosynthesis CL(i-12:0/a-13:0/i-17:0/i-14:0) (SMP49650); Cardiolipin Biosynthesis CL(i-12:0/a-13:0/i-17:0/i-15:0) (SMP49651); Cardiolipin Biosynthesis CL(i-12:0/a-13:0/i-17:0/i-16:0) (SMP49652); Cardiolipin Biosynthesis CL(i-12:0/a-13:0/i-17:0/i-17:0) (SMP49653); Cardiolipin Biosynthesis CL(i-12:0/a-13:0/i-17:0/i-18:0) (SMP49654); Cardiolipin Biosynthesis CL(i-12:0/a-13:0/i-17:0/i-19:0) (SMP49655); Cardiolipin Biosynthesis CL(i-12:0/a-13:0/i-17:0/i-20:0) (SMP49656); Cardiolipin Biosynthesis CL(i-12:0/a-13:0/i-17:0/i-21:0) (SMP49657); Cardiolipin Biosynthesis CL(i-12:0/a-13:0/i-17:0/i-22:0) (SMP49658); Cardiolipin Biosynthesis CL(i-12:0/a-13:0/i-17:0/i-24:0) (SMP49659); Cardiolipin Biosynthesis CL(i-12:0/a-13:0/i-18:0/18:2(9Z,11Z)) (SMP49660); Cardiolipin Biosynthesis CL(i-12:0/a-13:0/i-18:0/a-13:0) (SMP49661); Cardiolipin Biosynthesis CL(i-12:0/a-13:0/i-18:0/a-15:0) (SMP49662); Cardiolipin Biosynthesis CL(i-12:0/a-13:0/i-18:0/a-17:0) (SMP49663); Cardiolipin Biosynthesis CL(i-12:0/a-13:0/i-18:0/a-21:0) (SMP49664); Cardiolipin Biosynthesis CL(i-12:0/a-13:0/i-18:0/a-25:0) (SMP49665); Cardiolipin Biosynthesis CL(i-12:0/a-13:0/i-18:0/i-12:0) (SMP49666); Cardiolipin Biosynthesis CL(i-12:0/a-13:0/i-18:0/i-13:0) (SMP49667); Cardiolipin Biosynthesis CL(i-12:0/a-13:0/i-18:0/i-14:0) (SMP49668); Cardiolipin Biosynthesis CL(i-12:0/a-13:0/i-18:0/i-15:0) (SMP49669); Cardiolipin Biosynthesis CL(i-12:0/a-13:0/i-18:0/i-16:0) (SMP49670); Cardiolipin Biosynthesis CL(i-12:0/a-13:0/i-18:0/i-17:0) (SMP49671); Cardiolipin Biosynthesis CL(i-12:0/a-13:0/i-18:0/i-18:0) (SMP49672); Cardiolipin Biosynthesis CL(i-12:0/a-13:0/i-18:0/i-19:0) (SMP49673); Cardiolipin Biosynthesis CL(i-12:0/a-13:0/i-18:0/i-20:0) (SMP49674); Cardiolipin Biosynthesis CL(i-12:0/a-13:0/i-18:0/i-21:0) (SMP49675); Cardiolipin Biosynthesis CL(i-12:0/a-13:0/i-18:0/i-22:0) (SMP49676); Cardiolipin Biosynthesis CL(i-12:0/a-13:0/i-18:0/i-24:0) (SMP49677); Cardiolipin Biosynthesis CL(i-12:0/a-13:0/i-19:0/18:2(9Z,11Z)) (SMP49678); Cardiolipin Biosynthesis CL(i-12:0/a-13:0/i-19:0/a-13:0) (SMP49679); Cardiolipin Biosynthesis CL(i-12:0/a-13:0/i-19:0/a-15:0) (SMP49680); Cardiolipin Biosynthesis CL(i-12:0/a-13:0/i-19:0/a-17:0) (SMP49681); Cardiolipin Biosynthesis CL(i-12:0/a-13:0/i-19:0/a-21:0) (SMP49682); Cardiolipin Biosynthesis CL(i-12:0/a-13:0/i-19:0/a-25:0) (SMP49683); Cardiolipin Biosynthesis CL(i-12:0/a-13:0/i-19:0/i-12:0) (SMP49684); Cardiolipin Biosynthesis CL(i-12:0/a-13:0/i-19:0/i-13:0) (SMP49685); Cardiolipin Biosynthesis CL(i-12:0/a-13:0/i-19:0/i-14:0) (SMP49686); Cardiolipin Biosynthesis CL(i-12:0/a-13:0/i-19:0/i-15:0) (SMP49687); Cardiolipin Biosynthesis CL(i-12:0/a-13:0/i-19:0/i-16:0) (SMP49688); Cardiolipin Biosynthesis CL(i-12:0/a-13:0/i-19:0/i-17:0) (SMP49689); Cardiolipin Biosynthesis CL(i-12:0/a-13:0/i-19:0/i-18:0) (SMP49690); Cardiolipin Biosynthesis CL(i-12:0/a-13:0/i-19:0/i-19:0) (SMP49691); Cardiolipin Biosynthesis CL(i-12:0/a-13:0/i-19:0/i-20:0) (SMP49692); Cardiolipin Biosynthesis CL(i-12:0/a-13:0/i-19:0/i-21:0) (SMP49693); Cardiolipin Biosynthesis CL(i-12:0/a-13:0/i-19:0/i-22:0) (SMP49694); Cardiolipin Biosynthesis CL(i-12:0/a-13:0/i-19:0/i-24:0) (SMP49695); Cardiolipin Biosynthesis CL(i-12:0/a-13:0/i-20:0/18:2(9Z,11Z)) (SMP49696); Cardiolipin Biosynthesis CL(i-12:0/a-13:0/i-20:0/a-13:0) (SMP49697); Cardiolipin Biosynthesis CL(i-12:0/a-13:0/i-20:0/a-15:0) (SMP49698); Cardiolipin Biosynthesis CL(i-12:0/a-13:0/i-20:0/a-17:0) (SMP49699); Cardiolipin Biosynthesis CL(i-12:0/a-13:0/i-20:0/a-21:0) (SMP49700); Cardiolipin Biosynthesis CL(i-12:0/a-13:0/i-20:0/a-25:0) (SMP49701); Cardiolipin Biosynthesis CL(i-12:0/a-13:0/i-20:0/i-12:0) (SMP49702); Cardiolipin Biosynthesis CL(i-12:0/a-13:0/i-20:0/i-13:0) (SMP49703); Cardiolipin Biosynthesis CL(i-12:0/a-13:0/i-20:0/i-14:0) (SMP49704); Cardiolipin Biosynthesis CL(i-12:0/a-13:0/i-20:0/i-15:0) (SMP49705); Cardiolipin Biosynthesis CL(i-12:0/a-13:0/i-20:0/i-16:0) (SMP49706); Cardiolipin Biosynthesis CL(i-12:0/a-13:0/i-20:0/i-17:0) (SMP49707); Cardiolipin Biosynthesis CL(i-12:0/a-13:0/i-20:0/i-18:0) (SMP49708); Cardiolipin Biosynthesis CL(i-12:0/a-13:0/i-20:0/i-19:0) (SMP49709); Cardiolipin Biosynthesis CL(i-12:0/a-13:0/i-20:0/i-20:0) (SMP49710); Cardiolipin Biosynthesis CL(i-12:0/a-13:0/i-20:0/i-21:0) (SMP49711); Cardiolipin Biosynthesis CL(i-12:0/a-13:0/i-20:0/i-22:0) (SMP49712); Cardiolipin Biosynthesis CL(i-12:0/a-13:0/i-20:0/i-24:0) (SMP49713); Cardiolipin Biosynthesis CL(i-12:0/a-13:0/i-21:0/18:2(9Z,11Z)) (SMP49714); Cardiolipin Biosynthesis CL(i-12:0/a-13:0/i-21:0/a-13:0) (SMP49715); Cardiolipin Biosynthesis CL(i-12:0/a-13:0/i-21:0/a-15:0) (SMP49716); Cardiolipin Biosynthesis CL(i-12:0/a-13:0/i-21:0/a-17:0) (SMP49717); Cardiolipin Biosynthesis CL(i-12:0/a-13:0/i-21:0/a-21:0) (SMP49718); Cardiolipin Biosynthesis CL(i-12:0/a-13:0/i-21:0/a-25:0) (SMP49719); Cardiolipin Biosynthesis CL(i-12:0/a-13:0/i-21:0/i-13:0) (SMP49720); Cardiolipin Biosynthesis CL(i-12:0/a-13:0/i-21:0/i-14:0) (SMP49721); Cardiolipin Biosynthesis CL(i-12:0/a-13:0/i-21:0/i-15:0) (SMP49722); Cardiolipin Biosynthesis CL(i-12:0/a-13:0/i-21:0/i-16:0) (SMP49723); Cardiolipin Biosynthesis CL(i-12:0/a-13:0/i-21:0/i-17:0) (SMP49724); Cardiolipin Biosynthesis CL(i-12:0/a-13:0/i-21:0/i-18:0) (SMP49725); Cardiolipin Biosynthesis CL(i-12:0/a-13:0/i-21:0/i-19:0) (SMP49726); Cardiolipin Biosynthesis CL(i-12:0/a-13:0/i-21:0/i-20:0) (SMP49727); Cardiolipin Biosynthesis CL(i-12:0/a-13:0/i-21:0/i-21:0) (SMP49728); Cardiolipin Biosynthesis CL(i-12:0/a-13:0/i-21:0/i-22:0) (SMP49729); Cardiolipin Biosynthesis CL(i-12:0/a-13:0/i-21:0/i-24:0) (SMP49730); Cardiolipin Biosynthesis CL(i-12:0/a-13:0/i-22:0/18:2(9Z,11Z)) (SMP49731); Cardiolipin Biosynthesis CL(i-12:0/a-13:0/i-22:0/a-13:0) (SMP49732); Cardiolipin Biosynthesis CL(i-12:0/a-13:0/i-22:0/a-15:0) (SMP49733); Cardiolipin Biosynthesis CL(i-12:0/a-13:0/i-22:0/a-17:0) (SMP49734); Cardiolipin Biosynthesis CL(i-12:0/a-13:0/i-22:0/a-21:0) (SMP49735); Cardiolipin Biosynthesis CL(i-12:0/a-13:0/i-22:0/a-25:0) (SMP49736); Cardiolipin Biosynthesis CL(i-12:0/a-13:0/i-22:0/i-12:0) (SMP49737); Cardiolipin Biosynthesis CL(i-12:0/a-13:0/i-22:0/i-13:0) (SMP49738); Cardiolipin Biosynthesis CL(i-12:0/a-13:0/i-22:0/i-14:0) (SMP49739); Cardiolipin Biosynthesis CL(i-12:0/a-13:0/i-22:0/i-15:0) (SMP49740); Cardiolipin Biosynthesis CL(i-12:0/a-13:0/i-22:0/i-16:0) (SMP49741); Cardiolipin Biosynthesis CL(i-12:0/a-13:0/i-22:0/i-17:0) (SMP49742); Cardiolipin Biosynthesis CL(i-12:0/a-13:0/i-22:0/i-18:0) (SMP49743); Cardiolipin Biosynthesis CL(i-12:0/a-13:0/i-22:0/i-19:0) (SMP49744); Cardiolipin Biosynthesis CL(i-12:0/a-13:0/i-22:0/i-20:0) (SMP49745); Cardiolipin Biosynthesis CL(i-12:0/a-13:0/i-22:0/i-21:0) (SMP49746); Cardiolipin Biosynthesis CL(i-12:0/a-13:0/i-22:0/i-22:0) (SMP49747); Cardiolipin Biosynthesis CL(i-12:0/a-13:0/i-22:0/i-24:0) (SMP49748); Cardiolipin Biosynthesis CL(i-12:0/a-13:0/i-24:0/18:2(9Z,11Z)) (SMP49749); Cardiolipin Biosynthesis CL(i-12:0/a-13:0/i-24:0/a-13:0) (SMP49750); Cardiolipin Biosynthesis CL(i-12:0/a-13:0/i-24:0/a-15:0) (SMP49751); Cardiolipin Biosynthesis CL(i-12:0/a-13:0/i-24:0/a-17:0) (SMP49752); Cardiolipin Biosynthesis CL(i-12:0/a-13:0/i-24:0/a-21:0) (SMP49753); Cardiolipin Biosynthesis CL(i-12:0/a-13:0/i-24:0/a-25:0) (SMP49754); Cardiolipin Biosynthesis CL(i-12:0/a-13:0/i-24:0/i-12:0) (SMP49755); Cardiolipin Biosynthesis CL(i-12:0/a-13:0/i-24:0/i-13:0) (SMP49756); Cardiolipin Biosynthesis CL(i-12:0/a-13:0/i-24:0/i-14:0) (SMP49757); Cardiolipin Biosynthesis CL(i-12:0/a-13:0/i-24:0/i-15:0) (SMP49758); Cardiolipin Biosynthesis CL(i-12:0/a-13:0/i-24:0/i-16:0) (SMP49759); Cardiolipin Biosynthesis CL(i-12:0/a-13:0/i-24:0/i-17:0) (SMP49760); Cardiolipin Biosynthesis CL(i-12:0/a-13:0/i-24:0/i-18:0) (SMP49761); Cardiolipin Biosynthesis CL(i-12:0/a-13:0/i-24:0/i-19:0) (SMP49762); Cardiolipin Biosynthesis CL(i-12:0/a-13:0/i-24:0/i-20:0) (SMP49763)